AGORA 1.03 Clostridium innocuum 2959: Folate metabolism
Organism: Clostridium innocuum 2959
22 reactions and 16 genes.

reaction | equation | compartment | EC | gene rule | PMID
ADCS: 4-amino-4-deoxychorismate synthase | chorismate + L-glutamine → 4-amino-4-deoxychorismate + L-glutamate(1-) | cytosol | 2.6.1.85 | 999413.4.peg.148 | -
ADCL: 4-aminobenzoate synthase | 4-amino-4-deoxychorismate → 4-Aminobenzoate + H+ + pyruvate | cytosol | 4.1.3.38 | 999413.4.peg.148 | -
DHFS: dihydrofolate synthase | ATP + Dihydropteroate + L-glutamate(1-) → ADP + 7,8-Dihydrofolate + H+ + phosphate | cytosol | 6.3.2.12, 6.3.2.17 | 999413.4.peg.1512 | -
DHFOR2: dihydrofolate reductase | 7,8-Dihydrofolate + NADP+ ⇌ Folate + NADPH | cytosol | - | g.32468.CDS.326 or g.32468.CDS.3331 | -
DHFR: Dihydrofolate Reductase | 7,8-Dihydrofolate + H+ + NADPH ⇌ NADP+ + 5,6,7,8-Tetrahydrofolate | cytosol | 1.5.1.3 | 999413.4.peg.3551 or 999413.4.peg.60 | -
FPGS: Folylpolyglutamate Synthetase | ATP + 4 L-glutamate(1-) + 5,6,7,8-Tetrahydrofolate → pentaglutamyl folate (THF) + ADP + 3 H2O + H+ + phosphate | cytosol | - | 999413.4.peg.1512 | -
FPGS_tm: TetrahydrofolateL-glutamate gamma-ligase (ADP-forming) | ATP + L-glutamate(1-) + 5,6,7,8-Tetrahydrofolate → ADP + H+ + phosphate + Tetrahydrofolyl-[Glu](2) | cytosol | 6.3.2.17 | g.32468.CDS.1554 and g.32468.CDS.1554 | -
FTHFL: Formate-Tetrahydrofolate Ligase | ATP + Formate + 5,6,7,8-Tetrahydrofolate → 10-Formyltetrahydrofolate + ADP + phosphate | cytosol | - | g.32468.CDS.608 | -
FPGS7: Folylpolyglutamate Synthetase (10Fthf) | 10-Formyltetrahydrofolate + ATP + 4 L-glutamate(1-) → 10-formyltetrahydrofolate-[Glu](5) + ADP + 3 H2O + H+ + phosphate | cytosol | - | g.32468.CDS.1554 and g.32468.CDS.1554 | -
MTHFC: Methenyltetrahydrofolate Cyclohydrolase | H2O + 5,10-Methenyltetrahydrofolate ⇌ 10-Formyltetrahydrofolate + H+ | cytosol | 1.5.1.15, 3.5.4.9 | g.32468.CDS.608 or (g.32468.CDS.1966 and g.32468.CDS.1966) | -
GLUFORT: Glutamate formiminotransferase (EC 2.1.2.5) @ Glutamate formyltransferase | 5-Formiminotetrahydrofolate + L-glutamate(1-) ⇌ N-Formimidoyl-L-glutamate + H+ + 5,6,7,8-Tetrahydrofolate | cytosol | - | g.32468.CDS.3311 | -
GLYCL: Glycine Cleavage System | Glycine + NAD+ + 5,6,7,8-Tetrahydrofolate → CO2 + 5,10-Methylenetetrahydrofolate + NADH + Ammonium | cytosol | 1.4.4.2, 1.8.1.4, 2.1.2.10 | g.32468.CDS.1864 | -
METFR: methylenetetrahydrofolate reductase NADPH2 | 5-Methyltetrahydrofolate + NADP+ ⇌ 2 H+ + 5,10-Methylenetetrahydrofolate + NADPH | cytosol | - | g.32468.CDS.2898 or g.32468.CDS.2993 | -
MTHFD: Methylenetetrahydrofolate Dehydrogenase (NADP) | 5,10-Methylenetetrahydrofolate + NADP+ ⇌ 5,10-Methenyltetrahydrofolate + NADPH | cytosol | 1.5.1.5 | g.32468.CDS.1966 and g.32468.CDS.1966 | -
FOMETR: aminomethyltransferase | 5-formyltetrahydrofolate(2-) + H+ ⇌ H2O + 5,10-Methenyltetrahydrofolate | cytosol | - | g.32468.CDS.1864 | -
MTHFD2: Methylenetetrahydrofolate Dehydrogenase (NAD) | 5,10-Methylenetetrahydrofolate + NAD+ ⇌ 5,10-Methenyltetrahydrofolate + NADH | cytosol | 1.5.1.15 | - | -
r0792: 5-Methyltetrahydrofolate:NAD+ Oxidoreductase / Ec:1.5.1.20 | 5-Methyltetrahydrofolate + NAD+ ⇌ 2 H+ + 5,10-Methylenetetrahydrofolate + NADH | cytosol | - | g.32468.CDS.2898 or g.32468.CDS.2993 | -
FTHFCL: 5-Formethyltetrahydrofolate Cyclo-Ligase | 5-formyltetrahydrofolate(2-) + ATP → ADP + 5,10-Methenyltetrahydrofolate + phosphate | cytosol | 6.3.3.2 | g.32468.CDS.3466 | -
r0120: GTP 7, 8-8, 9-Dihydrolase | GTP + H2O → Formamidopyrimidine nucleoside triphosphate | cytosol | 3.5.4.16 | g.32468.CDS.754 or g.32468.CDS.438 | -
r0775: Formamidopyrimidine Nucleoside Triphosphate 7, 8-8, 9-Dihydrolase | Formamidopyrimidine nucleoside triphosphate + H2O → 2,5-Diaminopyrimidine nucleoside triphosphate + Formate + H+ | cytosol | 3.5.4.16 | g.32468.CDS.438 or g.32468.CDS.754 | -
r0777: GTP 7, 8-8, 9-Dihydrolase | 2,5-Diaminopyrimidine nucleoside triphosphate → 2,5-Diamino-6-(5-triphosphoryl-3,4-trihydroxy-2-oxopentyl)- amino-4-oxopyrimidine | cytosol | 3.5.4.16 | g.32468.CDS.754 or g.32468.CDS.438 | -
r0708: 2-Amino-4-Hydroxy-6- (Erythro-1, 2, 3-Trihydroxypropyl) Dihydropteridine Triphosphate 7, 8-8, 9-Dihydrolase | 7,8-dihydroneopterin 3-triphosphate(4-) + H2O → 2,5-Diamino-6-(5-triphosphoryl-3,4-trihydroxy-2-oxopentyl)- amino-4-oxopyrimidine | cytosol | 3.5.4.16 | g.32468.CDS.754 or g.32468.CDS.438 | -

Genes: 999413.4.peg.148, g.32468.CDS.326, g.32468.CDS.3331, 999413.4.peg.3551, 999413.4.peg.60, 999413.4.peg.1512, g.32468.CDS.1864, g.32468.CDS.1554, g.32468.CDS.3466, g.32468.CDS.608, g.32468.CDS.3311, g.32468.CDS.2898, g.32468.CDS.2993, g.32468.CDS.1966, g.32468.CDS.754, g.32468.CDS.438